A KEGG organism pathway
Organism: Staphylococcus aureus subsp. aureus ST228/18341 (MRSA) (Prokaryotes > Bacteria > Bacilli > Staphylococcus)
Projected from a reference pathway through KEGG orthologs, so not all of it need apply to this organism.

## Reactions
4-Aminobutanoate <=> Succinate semialdehyde. 4-Aminobutanoate + 2-Oxoglutarate <=> Succinate semialdehyde + L-Glutamate (R01648, EC 2.6.1.19). Catalysed by 4-aminobutyrate aminotransferase: SAI6T6_1019400.
L-Glutamate <=> Ammonia + 2-Oxoglutarate. L-Glutamate + NAD+ + H2O <=> 2-Oxoglutarate + Ammonia + NADH + H+ (R00243, EC 1.4.1.2). Catalysed by glutamate dehydrogenase: gluD (SAI6T6_1006670).
L-Glutamate <=> Ammonia + 2-Oxoglutarate. L-Glutamate + NADP+ + H2O <=> 2-Oxoglutarate + Ammonia + NADPH + H+ (R00248, EC 1.4.1.13). Catalysed by glutamate synthase (NADPH) large chain: gltB (SAI6T6_1003450); glutamate synthase (NADPH) small chain: gltD (SAI6T6_1003460).
L-Glutamine + 2-Oxoglutarate => L-Glutamate. 2 L-Glutamate + NADP+ <=> L-Glutamine + 2-Oxoglutarate + NADPH + H+ (R00114, EC 1.4.1.13). Catalysed by glutamate synthase (NADPH) large chain: gltB; glutamate synthase (NADPH) small chain: gltD.
L-Glutamate => L-Glutamine. ATP + L-Glutamate + Ammonia <=> ADP + Orthophosphate + L-Glutamine (R00253, EC 6.3.1.2). Catalysed by glutamine synthetase: glnA (SAI6T6_1009410).
L-Glutamine => Ammonia + L-Glutamate. L-Glutamine + H2O <=> L-Glutamate + Ammonia (R00256, EC 3.5.1.2, 6.3.5.5). Catalysed by carbamoyl-phosphate synthase large subunit: carB (SAI6T6_1008540); carbamoyl-phosphate synthase small subunit: carA (SAI6T6_1008530); phosphoribosylformylglycinamidine synthase subunit PurQ / glutaminase: SAI6T6_1007540.
L-Glutamine => Carbamoyl phosphate. 2 ATP + L-Glutamine + HCO3- + H2O <=> 2 ADP + Orthophosphate + L-Glutamate + Carbamoyl phosphate (R00575, EC 6.3.5.5). Catalysed by carbamoyl-phosphate synthase large subunit: carB; carbamoyl-phosphate synthase small subunit: carA.
2-Oxoglutaramate => 2-Oxoglutarate. 2-Oxoglutaramate + H2O <=> 2-Oxoglutarate + Ammonia (R00269, EC 3.5.1.3). Catalysed by omega-amidase: SAI6T6_1014900.
L-Glutamine => D-Glucosamine 6-phosphate. L-Glutamine + D-Fructose 6-phosphate <=> L-Glutamate + D-Glucosamine 6-phosphate (R00768, EC 2.6.1.16). Catalysed by glutamine---fructose-6-phosphate transaminase (isomerizing): glmS (SAI6T6_1015870).
L-Glutamine => 5-Phosphoribosylamine. 5-Phosphoribosylamine + Diphosphate + L-Glutamate <=> L-Glutamine + 5-Phospho-alpha-D-ribose 1-diphosphate + H2O (R01072, EC 2.4.2.14). Catalysed by amidophosphoribosyltransferase: purF (SAI6T6_1007560).
(S)-1-Pyrroline-5-carboxylate <=> L-Glutamate. (S)-1-Pyrroline-5-carboxylate + NAD+ + 2 H2O <=> L-Glutamate + NADH + H+ (R00707, EC 1.2.1.88). Catalysed by 1-pyrroline-5-carboxylate dehydrogenase: rocA (SAI6T6_1018960).
(S)-1-Pyrroline-5-carboxylate <=> L-Glutamate. (S)-1-Pyrroline-5-carboxylate + NADP+ + 2 H2O <=> L-Glutamate + NADPH + H+ (R00708, EC 1.2.1.88). Catalysed by 1-pyrroline-5-carboxylate dehydrogenase: rocA.
Pyruvate => L-Alanine. L-Alanine + NAD+ + H2O <=> Pyruvate + Ammonia + NADH + H+ (R00396, EC 1.4.1.1). Catalysed by alanine dehydrogenase: SAI6T6_1010370, SAI6T6_1012450.
2-Oxosuccinamate => Oxaloacetate. 2-Oxosuccinamate + H2O <=> Oxaloacetate + Ammonia (R00348, EC 3.5.1.3). Catalysed by omega-amidase: SAI6T6_1014900.
L-Asparagine => L-Aspartate. L-Asparagine + H2O <=> L-Aspartate + Ammonia (R00485, EC 3.5.1.1). Catalysed by L-asparaginase: ansA (SAI6T6_1010670).
L-Aspartate => N6-(1,2-Dicarboxyethyl)-AMP. GTP + IMP + L-Aspartate <=> GDP + Orthophosphate + N6-(1,2-Dicarboxyethyl)-AMP (R01135, EC 6.3.4.4). Catalysed by adenylosuccinate synthase: purA (SAI6T6_1000140).
N6-(1,2-Dicarboxyethyl)-AMP => Fumarate. N6-(1,2-Dicarboxyethyl)-AMP <=> Fumarate + AMP (R01083, EC 4.3.2.2). Catalysed by adenylosuccinate lyase: purB (SAI6T6_1014440).
L-Aspartate => N-Carbamoyl-L-aspartate. Carbamoyl phosphate + L-Aspartate <=> Orthophosphate + N-Carbamoyl-L-aspartate (R01397, EC 2.1.3.2). Catalysed by aspartate carbamoyltransferase catalytic subunit: pyrB (SAI6T6_1008510).
L-Aspartate => N-(L-Arginino)succinate. ATP + L-Citrulline + L-Aspartate <=> AMP + Diphosphate + N-(L-Arginino)succinate (R01954, EC 6.3.4.5). Catalysed by argininosuccinate synthase: argG (SAI6T6_1006700).
N-(L-Arginino)succinate => Fumarate. N-(L-Arginino)succinate <=> Fumarate + L-Arginine (R01086, EC 4.3.2.1). Catalysed by argininosuccinate lyase: argH (SAI6T6_1006690).

This pathway is Alanine, aspartate and glutamate metabolism - Staphylococcus aureus subsp. aureus ST228/18341 (MRSA).
KEGG pathway saux00250
Class: Metabolism > Amino acid metabolism
